Vitamin B12 metabolism in Staphylococcus aureus A6300
Subsystem of AGORA2 Staphylococcus aureus A6300, a genome-scale metabolic model of Staphylococcus aureus A6300, version 2.01. It holds 11 reactions and 3 genes.

reaction | equation | compartment | EC | gene rule | PMID
Cobinamide adenyltransferase | ATP + Cobinamide + H+ <=> Adenosyl cobinamide + triphosphate(5-) | cytosol | 2.5.1.17 | - | -
Adenosyl cobinamide kinase | Adenosyl cobinamide + ATP => Adenosyl cobinamide phosphate + ADP + H+ | cytosol | 2.7.1.156 | - | -
Adenosyl cobinamide phosphate guanyltransferase | Adenosyl cobinamide phosphate + GTP + H+ => Adenosine-GDP-cobinamide + Diphosphate | cytosol | 2.7.1.156 | - | -
Adenosylcobalamin 5-phosphate synthase | Adenosine-GDP-cobinamide + N1-(alpha-D-ribosyl)-5,6-dimethylbenzimidazole => Adenosylcobalamin + GMP + H+ | cytosol | 3.1.3.73 | - | -
cob(I)alamin adenosyltransferase | ATP + Cob(I)alamin + H+ <=> Adenosylcobalamin + triphosphate(5-) | cytosol | 2.5.1.17 | - | -
Oxygen Independent coproporphyrinogen-III oxidase | 2 S-Adenosyl-L-methionine + Coproporphyrinogen III => 2 CO2 + 2 5-Deoxyadenosine + 2 L-methionine + Protoporphyrinogen IX | cytosol | 1.3.99.22 | - | -
alpha-ribazole 5-phosphate phosphatase | N1-(5-Phospho-alpha-D-ribosyl)-5,6-dimethylbenzimidazole + H2O => phosphate + N1-(alpha-D-ribosyl)-5,6-dimethylbenzimidazole | cytosol | 3.1.3.- | - | -
S adenosyl L methionine uroporphyrinogen III C methyltransferase | S-Adenosyl-L-methionine + Uroporphyrinogen III <=> S-Adenosyl-L-homocysteine + H+ + Precorrin 1 | cytosol | - | SAIG_RS12525 | -
S adenosyl L methionine precorrin 1 C methyltransferase | S-Adenosyl-L-methionine + Precorrin 1 <=> S-Adenosyl-L-homocysteine + dihydrosirohydrochlorin | cytosol | - | SAIG_RS12525 | -
sirohydrochlorin dehydrogenase (NAD) | dihydrosirohydrochlorin + NAD+ => H+ + NADH + sirohydrochlorin | cytosol | 1.3.1.76, 2.1.1.107 | 553571.3.1527_2.peg or 553571.3.455_1.peg | -
sirohydrochlorin ferrochelatase | Fe2+ + sirohydrochlorin => 3 H+ + Siroheme | cytosol | 2.1.1.107, 1.3.1.76, 4.99.1.4 | - | -